1262889.0 (lanl/friendlyNets): Reactions with no subsystem (part 2 of 2)
Organism: Eubacterium sp. CAG:38
205 reactions and 167 genes.

99. CDP-diacylglycerol synthetase (n-C14:1) (rxn08308_c0), EC 2.7.7.41
   1,2-ditetradec-7-enoyl-sn-glycerol 3-phosphate + CTP => CDP-1,2-ditetradec-7-enoylglycerol + PPi + H+  (cytosol)
   Genes: CDE35423.1

100. O3-acetyl-L-serine:thiosulfate 2-amino-2-carboxyethyltransferase (reducing, L-cysteine-forming) (rxn05733_c0), EC 2.5.1.47, 2.5.1.49
   H2S2O3 + O-Acetyl-L-serine + trdrd => Acetate + Sulfite + H+ + L-Cysteine + trdox  (cytosol)
   Genes: CDE35704.1 or CDE35360.1

101. 7-methyl-3-hydroxy-octanoyl-ACP hydro-lyase (rxn05390_c0), EC 4.2.1.0
   7-methyl-3-hydroxy-octanoyl-ACP <=> 7-methyl-trans-oct-2-enoyl-ACP + H2O  (cytosol)
   Genes: CDE36299.1

102. anteisoheptadecanoyl-UDP-glucosyltransferase (monoglucosyl) (rxn10284_c0)
   1,2-Dianteisoheptadecanoyl-sn-glycerol + UDP-glucose <=> Monoglucosyl-1,2 dianteisoheptadecanoylglycerol + UDP  (cytosol)
   Genes: CDE36077.1

103. anteisoheptadecanoyl-UDP-glucosyltransferase (diglucosyl) (rxn10275_c0)
   UDP-glucose + Monoglucosyl-1,2 dianteisoheptadecanoylglycerol <=> Diglucosyl-1,2 dianteisoheptadecanoylglycerol + UDP  (cytosol)
   Genes: CDE36077.1

104. NAD kinase (dTTP) (rxn10060_c0), EC 2.7.1.23
   TTP + NAD => dTDP + NADP + H+  (cytosol)
   Genes: CDE36633.1

105. methionyl aminopeptidase (rxn12638_c0)
   gly-pro-L + H2O => Glycine + L-Proline  (cytosol)
   Genes: CDE36046.1 or CDE37159.1

106. FACOAL150(anteiso) (rxn05248_c0), EC 6.2.1.3
   fa4 + ATP + CoA => fa4coa + PPi + AMP  (cytosol)
   Genes: CDE36974.1 or CDE36851.1 or CDE35095.1

107. isotetradecanoyl-phosphatidate cytidylyltransferase (rxn10222_c0), EC 2.7.7.41
   1,2-diisotetradecanoyl-sn-glycerol 3-phosphate + CTP => CDP-1,2-diisotetradecanoylglycerol + PPi + H+  (cytosol)
   Genes: CDE35423.1

108. Undecaprenyl-diphospho-N-acetylmuramoyl-(N-acetylglucosamine)- (rxn03406_c0), EC 6.3.1.2
   Undecaprenyl-diphospho-N-acetylmuramoyl-(N-acetylglucosamine)-L-alanyl-D-glutamyl-L-lysyl-D-alanyl-D-alanine + ATP + NH3 => Undecaprenyl-diphospho-N-acetylmuramoyl-(N-acetylglucosamine)-L-alanyl-D-glutaminyl-L-lysyl-D-alanyl-D-alanine + ADP + Phosphate + H+  (cytosol)
   Genes: CDE35861.1

109. guanylate kinase (GMP:dATP) (rxn09562_c0)
   H+ + dATP + GMP <=> GDP + dADP  (cytosol)
   Genes: CDE35631.1

110. 6-methyl-3-hydroxy-octanoyl-ACP hydro-lyase (rxn05365_c0), EC 4.2.1.0
   6-methyl-3-hydroxy-octanoyl-ACP <=> 6-methyl-trans-oct-2-enoyl-ACP + H2O  (cytosol)
   Genes: CDE36299.1

111. RNA transcription (rxn13784_c0)
   => RNA transcription  (cytosol)
   Genes: (CDE36982.1 or CDE36983.1) and CDE37060.1 and CDE36609.1 and (CDE35597.1 or CDE35971.1 or CDE35647.1) and CDE37165.1 and (CDE36982.1 or CDE36983.1) and CDE35415.1

112. isotetradecanoyl-UDP-glucosyltransferase (monoglucosyl) (rxn10285_c0)
   1,2-Diisotetradecanoyl-sn-glycerol + UDP-glucose <=> Monoglucosyl-1,2 diisotetradecanoylglycerol + UDP  (cytosol)
   Genes: CDE36077.1

113. isotetradecanoyl-UDP-glucosyltransferase (diglucosyl) (rxn10276_c0)
   UDP-glucose + Monoglucosyl-1,2 diisotetradecanoylglycerol <=> Diglucosyl-1,2 diisotetradecanoylglycerol + UDP  (cytosol)
   Genes: CDE36077.1

114. murein D,D-carboxypeptidase (murein5p4p) (periplasm) (rxn08893_c0), EC 3.4.16.4
   two linked disacharide pentapeptide and tetrapeptide murein units (uncrosslinked, middle of chain) + H2O <=> D-Alanine + two linked disacharide tetrapeptide murein units (uncrosslinked, middle of chain)  (cytosol)
   Genes: CDE37257.1 or CDE36881.1 or CDE36649.1 or CDE36228.1 or CDE35162.1

115. murein D,D-carboxypeptidase (murein5px4p) (periplasm) (rxn08890_c0), EC 3.4.16.4
   two disacharide linked murein units, pentapeptide crosslinked tetrapeptide (A2pm->D-ala) (middle of chain) + H2O <=> D-Alanine + two disacharide linked murein units, tetrapeptide corsslinked tetrapeptide (A2pm->D-ala) (middle of chain)  (cytosol)
   Genes: CDE37257.1 or CDE36881.1 or CDE36649.1 or CDE36228.1 or CDE35162.1

116. D-alanine-poly(phosphoribitol) ligase (rxn10191_c0), EC 6.1.1.13
   45 ATP + 45 D-Alanine + Prenol-45n teichoic acid => 45 PPi + 45 AMP + 90 H+ + Prenol-45n teichoic acid-alanine substituted  (cytosol)

117. stearoyl-lipoteichoic acid synthesis (n=24), unlinked, D-alanine substituted (rxn10318_c0)
   24 ATP + 24 D-Alanine + Stearoyllipoteichoic acid (n=24), linked, unsubstituted => 24 PPi + 24 AMP + 48 H+ + Stearoyllipoteichoic acid (n=24), linked, D-alanine substituted  (cytosol)

118. murein D,D-endopeptidase (murein4px4p) (periplasm) (rxn08895_c0)
   two disacharide linked murein units, tetrapeptide corsslinked tetrapeptide (A2pm->D-ala) (middle of chain) + H2O <=> two linked disacharide tetrapeptide murein units (uncrosslinked, middle of chain)  (cytosol)
   Genes: CDE37257.1 or CDE36881.1 or CDE36649.1 or CDE36228.1 or CDE35162.1

119. 3-hydroxyacyl-[acyl-carrier-protein] dehydratase (n-C18:1) (rxn07980_c0), EC 4.2.1.61
   (R)-3-hydroxy-cis-vacc-11-enoyl-[acyl-carrier protein] <=> trans-3-cis-11-vacceoyl-[acyl-carrier protein] + H2O  (cytosol)
   Genes: CDE36299.1

120. CDP-diacylglycerol synthetase (n-C12:0) (rxn08306_c0), EC 2.7.7.41
   1,2-didodecanoyl-sn-glycerol 3-phosphate + CTP => CDP-1,2-didodecanoylglycerol + PPi + H+  (cytosol)
   Genes: CDE35423.1

121. aminopeptidase (rxn12643_c0), EC 3.4.13.18
   Ala-Leu + H2O => L-Leucine + L-Alanine  (cytosol)
   Genes: CDE36046.1 or CDE37159.1

122. FACOAL170(anteiso) (rxn05251_c0), EC 6.2.1.3
   fa12 + ATP + CoA => fa12coa + PPi + AMP  (cytosol)
   Genes: CDE36974.1 or CDE36851.1 or CDE35095.1

123. Protein biosynthesis (rxn13782_c0)
   => Protein biosynthesis  (cytosol)
   Genes: CDE36981.1 or CDE36258.1 or CDE36978.1 or (CDE37360.1 and (CDE35627.1 or CDE36391.1) and CDE36871.1 and CDE35977.1 and CDE35103.1 and CDE36980.1 and CDE37140.1 and CDE36138.1 and CDE37155.1 and CDE37153.1 and CDE35429.1 and CDE36686.1 and CDE37150.1 and CDE35131.1 and CDE36528.1 and CDE37162.1 and CDE37173.1 and (CDE35871.1 or CDE35142.1) and CDE37144.1 and CDE36613.1 and CDE35130.1 and CDE37141.1 and CDE37136.1 and CDE35873.1 and CDE37172.1 and CDE37137.1 and CDE35351.1 and CDE35635.1 and CDE36059.1 and CDE37147.1 and CDE35874.1 and CDE37061.1 and CDE35979.1 and CDE35294.1 and CDE37139.1 and CDE35872.1 and CDE37149.1 and CDE35278.1 and CDE37156.1 and CDE36598.1 and CDE37138.1 and CDE35591.1 and CDE36687.1 and CDE37143.1 and CDE35560.1 and CDE37455.1 and CDE37146.1 and CDE36601.1 and CDE36979.1 and CDE37152.1 and CDE37151.1 and CDE35975.1 and CDE36985.1 and CDE37249.1 and CDE36798.1 and CDE37154.1 and CDE37167.1 and CDE37164.1 and CDE35751.1 and CDE35174.1 and CDE36699.1 and CDE36984.1 and CDE37250.1 and CDE37163.1 and CDE37142.1 and CDE35790.1 and CDE37145.1 and CDE36136.1 and CDE37148.1)

124. stearoyl-UDP-glucosyltransferase (monoglucosyl) (rxn10282_c0)
   1,2-Diacyl-sn-glycerol dioctadecanoyl + UDP-glucose <=> Monoglucosyl-1,2 distearoylglycerol + UDP  (cytosol)
   Genes: CDE36077.1

125. stearoyl-UDP-glucosyltransferase (diglucosyl) (rxn10273_c0)
   UDP-glucose + Monoglucosyl-1,2 distearoylglycerol <=> Diglucosyl-1,2 distearoylglycerol + UDP  (cytosol)
   Genes: CDE36077.1

126. stearoyl-lipoteichoic acid synthesis (n=24), linked, unsubstituted (rxn10291_c0), EC 2.7.8.12
   24 CDPglycerol + Diglucosyl-1,2 distearoylglycerol => 24 CMP + 24 H+ + Stearoyllipoteichoic acid (n=24), linked, unsubstituted  (cytosol)

127. stearoyl-lipoteichoic acid synthesis (n=24), linked, N-acetylglucosamine substituted (rxn10309_c0), EC 2.7.8.-
   24 UDP-N-acetylglucosamine + Stearoyllipoteichoic acid (n=24), linked, unsubstituted => 24 UDP + Stearoyllipoteichoic acid (n=24), linked, N-acetyl-D-glucosamine  (cytosol)

128. stearoyl-lipoteichoic acid synthesis (n=24), linked, glucose substituted (rxn10300_c0), EC 2.4.1.52
   24 UDP-glucose + Stearoyllipoteichoic acid (n=24), linked, unsubstituted => 24 UDP + Stearoyllipoteichoic acid (n=24), linked, glucose substituted  (cytosol)

129. polyphosphate kinase (rxn09176_c0), EC 2.7.4.1
   ATP + Phosphate <=> ADP + PPi  (cytosol)
   Genes: CDE35915.1

130. dTDP-6-deoxy-L-mannose:NADP+ 4-oxidoreductase (rxn03269_c0), EC 1.1.1.133
   GDP-L-rhamnose + NADP <=> GDP-4-oxo-L-rhamnose + NADPH + H+  (cytosol)
   Genes: CDE36232.1

131. CDP-diacylglycerol synthetase (n-C16:1) (rxn08310_c0), EC 2.7.7.41
   1,2-dihexadec-9-enoyl-sn-glycerol 3-phosphate + CTP => CDP-1,2-dihexadec-9-enoylglycerol + PPi + H+  (cytosol)
   Genes: CDE35423.1

132. anteisopentadecanoyl-phosphatidate cytidylyltransferase (rxn10224_c0), EC 2.7.7.41
   1,2-dianteisopentadecanoyl-sn-glycerol 3-phosphate + CTP => PPi + H+ + CDP-1,2-dianteisopentadecanoylglycerol  (cytosol)
   Genes: CDE35423.1

133. N-Acetyl-D-glucosamine(anhydrous)N-Acetylmuramyl-tripeptide amidase (rxn08073_c0)
   N-Acetyl-D-glucosamine(anhydrous)N-Acetylmuramyl-tripeptide + H2O <=> L-alanine-D-glutamate-meso-2,6-diaminoheptanedioate + N-Acetyl-D-glucosamine(anhydrous)N-Acetylmuramic acid  (cytosol)
   Genes: CDE37115.1 or CDE36357.1 or CDE35989.1 or CDE35127.1

134. anhydrous-N-Acetylmuramyl-tripeptide amidase (rxn08123_c0)
   1,6-anhydrous-N-Acetylmuramyl-tripeptide + H2O <=> 1,6-anhydrous-N-Acetylmuramate + L-alanine-D-glutamate-meso-2,6-diaminoheptanedioate  (cytosol)
   Genes: CDE37115.1 or CDE36357.1 or CDE35989.1 or CDE35127.1

135. anhydrous-N-Acetylmuramyl-tetrapeptide amidase (rxn08124_c0)
   1,6-anhydrous-N-Acetylmuramyl-tetrapeptide + H2O <=> L-alanine-D-glutamate-meso-2,6-diaminoheptanedioate-D-alanine + 1,6-anhydrous-N-Acetylmuramate  (cytosol)
   Genes: CDE37115.1 or CDE36357.1 or CDE35989.1 or CDE35127.1

136. N-Acetyl-D-glucosamine(anhydrous)N-Acetylmuramyl-tetrapeptide amidase (rxn08076_c0)
   N-Acetyl-D-glucosamine(anhydrous)N-Acetylmuramyl-tetrapeptide + H2O <=> L-alanine-D-glutamate-meso-2,6-diaminoheptanedioate-D-alanine + N-Acetyl-D-glucosamine(anhydrous)N-Acetylmuramic acid  (cytosol)
   Genes: CDE37115.1 or CDE36357.1 or CDE35989.1 or CDE35127.1

137. Lysophospholipase L2 (2-acylglycerophosphoglycerol, n-C14:1) (rxn08847_c0), EC 3.1.1.5
   2-Acyl-sn-glycero-3-phosphoglycerol tetradec-7-enoyl + H2O => H+ + Glycerophosphoglycerol + tetradecenoate  (cytosol)
   Genes: CDE35160.1

138. 1-Deoxy-D-xylulose kinase (rxn08380_c0), EC 2.7.1.-
   1-Deoxy-D-xylulose + ATP => ADP + H+ + 1-deoxy-D-xylulose5-phosphate  (cytosol)
   Genes: CDE36111.1

139. isoheptadecanoyl-UDP-glucosyltransferase (monoglucosyl) (rxn10283_c0)
   1,2-Diisoheptadecanoyl-sn-glycerol + UDP-glucose <=> Monoglucosyl-1,2 diisoheptadecanoylglycerol + UDP  (cytosol)
   Genes: CDE36077.1

140. isoheptadecanoyl-UDP-glucosyltransferase (diglucosyl) (rxn10274_c0)
   UDP-glucose + Monoglucosyl-1,2 diisoheptadecanoylglycerol <=> Diglucosyl-1,2 diisoheptadecanoylglycerol + UDP  (cytosol)
   Genes: CDE36077.1

141. 1-octadec-7-enoyl-sn-glycerol 3-phosphate O-acyltransferase (n-C18:1) (rxn08089_c0), EC 2.3.1.51
   Octadecenoyl-ACP + H+ + 1-octadec-11-enoyl-sn-glycerol 3-phosphate => 1,2-dioctadec-11-enoyl-sn-glycerol 3-phosphate + ACP  (cytosol)
   Genes: CDE36544.1

142. CDP-diacylglycerol synthetase (n-C18:1) (rxn08312_c0), EC 2.7.7.41
   CTP + 1,2-dioctadec-11-enoyl-sn-glycerol 3-phosphate => PPi + H+ + CDP-1,2-dioctadec-11-enoylglycerol  (cytosol)
   Genes: CDE35423.1

143. 13-methyl-3-hydroxy-tetra-decanoyl-ACP hydro-lyase (rxn05402_c0), EC 4.2.1.0
   13-methyl-3-hydroxy-tetra-decanoyl-ACP <=> 13-methyl-trans-tetra-dec-2-enoyl-ACP + H2O  (cytosol)
   Genes: CDE36299.1

144. anteisoheptadecanoyl-phosphatidate cytidylyltransferase (rxn10221_c0), EC 2.7.7.41
   1,2-dianteisoheptadecanoyl-sn-glycerol 3-phosphate + CTP => CDP-1,2-dianteisoheptadecanoylglycerol + PPi + H+  (cytosol)
   Genes: CDE35423.1

145. 3-hydroxyacyl-[acyl-carrier-protein] dehydratase (n-C18:0) (rxn07979_c0), EC 4.2.1.61
   R-3-Hydroxyoctadecanoyl-acyl-carrierprotein- <=> trans-octadec-2-enoyl-[acyl-carrier protein] + H2O  (cytosol)
   Genes: CDE36299.1

146. 3-Oxooctodecanoyl-ACP:malonyl-[acyl-carrier-protein] C-acyltransferase (decarboxylating) (rxn05460_c0), EC 2.3.1.0
   hexadecanoyl-acp + Malonyl-acyl-carrierprotein- => CO2 + ACP + 3-Oxooctodecanoyl-ACP  (cytosol)
   Genes: CDE36301.1

147. 3-Hydroxyoctodecanoyl-ACP:NADP+ oxidoreductase (rxn05461_c0), EC 1.1.1.0
   3-Oxooctodecanoyl-ACP + NADPH + H+ <=> 3-Hydroxyoctodecanoyl-ACP + NADP  (cytosol)
   Genes: CDE36302.1

148. trans-Octodec-2-enoyl-ACP hydro-lyase (rxn05462_c0), EC 4.2.1.0
   3-Hydroxyoctodecanoyl-ACP <=> trans-Octodec-2-enoyl-ACP + H2O  (cytosol)
   Genes: CDE36299.1

149. 9-methyl-3-hydroxy-decanoyl-ACP hydro-lyase (rxn05394_c0), EC 4.2.1.0
   9-methyl-3-hydroxy-decanoyl-ACP <=> 9-methyl-trans-dec-2-enoyl-ACP + H2O  (cytosol)
   Genes: CDE36299.1

150. D-mannose-6-phosphate aldose-ketose-isomerase (rxn00559_c0), EC 5.3.1.8
   D-mannose-6-phosphate <=> D-fructose-6-phosphate  (cytosol)
   Genes: CDE36170.1

151. D-glucose-6-phosphate aldose-ketose-isomerase (rxn00558_c0), EC 5.3.1.9
   D-glucose-6-phosphate <=> D-fructose-6-phosphate  (cytosol)
   Genes: CDE35895.1

152. Lysophospholipase L2 (2-acylglycerophosphoethanolamine, n-C14:1) (rxn08840_c0), EC 3.1.1.5
   2-Acyl-sn-glycero-3-phosphoethanolamine tetradec-7-enoyl + H2O => H+ + Glycerophosphoethanolamine + tetradecenoate  (cytosol)
   Genes: CDE35160.1

153. FACOAL140(ISO) (rxn05247_c0), EC 6.2.1.3
   fa1 + ATP + CoA => fa1coa + PPi + AMP  (cytosol)
   Genes: CDE36974.1 or CDE36851.1 or CDE35095.1

154. CDP-diacylglycerol synthetase (n-C16:0) (rxn08309_c0), EC 2.7.7.41
   1,2-dihexadecanoyl-sn-glycerol 3-phosphate + CTP => PPi + H+ + CDP-1,2-dihexadecanoylglycerol  (cytosol)
   Genes: CDE35423.1

155. PPTT (rxn03892_c0), EC 2.5.1.-, 2.5.1.33
   Isopentenyldiphosphate + pendp => PPi + H+ + all-trans-Hexaprenyl diphosphate  (cytosol)
   Genes: CDE36718.1

156. trans-hexaprenyltranstransferase (rxn03891_c0), EC 2.5.1.-, 2.5.1.30
   Isopentenyldiphosphate + all-trans-Hexaprenyl diphosphate => all-trans-Heptaprenyl diphosphate + PPi + H+  (cytosol)
   Genes: CDE36718.1

157. rxn12008 (rxn12008_c0), EC 2.5.1.-
   Isopentenyldiphosphate + all-trans-Heptaprenyl diphosphate => Farnesylfarnesylgeraniol + PPi + H+  (cytosol)

158. FACOAL170(ISO) (rxn05252_c0), EC 6.2.1.3
   fa11 + ATP + CoA => fa11coa + PPi + AMP  (cytosol)
   Genes: CDE36974.1 or CDE36851.1 or CDE35095.1

159. Lysophospholipase L1 (2-acylglycerophosphoethanolamine, n-C18:0) (periplasm) (rxn08808_c0), EC 3.1.1.5
   H2O + H+ + L-2-Lysophosphatidylethanolamine => Glycerophosphoethanolamine + ocdca  (cytosol)
   Genes: CDE35160.1

160. isohexadecanoyl-UDP-glucosyltransferase (monoglucosyl) (rxn10288_c0)
   1,2-Diisohexadecanoyl-sn-glycerol + UDP-glucose <=> UDP + Monoglucosyl-1,2 diisohexadecanoylglycerol  (cytosol)
   Genes: CDE36077.1

161. isohexadecanoyl-UDP-glucosyltransferase (diglucosyl) (rxn10279_c0)
   Monoglucosyl-1,2 diisohexadecanoylglycerol + UDP-glucose <=> Diglucosyl-1,2 diisohexadecanoylglycerol + UDP  (cytosol)
   Genes: CDE36077.1

162. palmitoyl-UDP-glucosyltransferase (monoglucosyl) (rxn10280_c0)
   1,2-Diacyl-sn-glycerol dihexadecanoyl + UDP-glucose <=> UDP + Monoglucosyl-1,2 dipalmitoylglycerol  (cytosol)
   Genes: CDE36077.1

163. palmitoyl-UDP-glucosyltransferase (diglucosyl) (rxn10271_c0)
   Monoglucosyl-1,2 dipalmitoylglycerol + UDP-glucose <=> Diglucosyl-1,2 dipalmitoylglycerol + UDP  (cytosol)
   Genes: CDE36077.1

164. FACOAL150(ISO) (rxn05249_c0), EC 6.2.1.3
   fa3 + ATP + CoA => fa3coa + PPi + AMP  (cytosol)
   Genes: CDE36974.1 or CDE36851.1 or CDE35095.1

165. isopentadecanoyl-phosphatidate cytidylyltransferase (rxn10223_c0), EC 2.7.7.41
   1,2-diisopentadecanoyl-sn-glycerol 3-phosphate + CTP => PPi + H+ + CDP-1,2-diisopentadecanoylglycerol  (cytosol)
   Genes: CDE35423.1

166. Lysophospholipase L2 (2-acylglycerophosphotidate, n-C14:1) (rxn08819_c0), EC 3.1.1.5
   2-tetradec-7-enoyl-sn-glycerol 3-phosphate + H2O => 2 H+ + Glycerol-3-phosphate + tetradecenoate  (cytosol)
   Genes: CDE35160.1

167. murein D,D-endopeptidase (murein4px4px4p) (periplasm) (rxn08898_c0)
   three disacharide linked murein units (tetrapeptide crosslinked tetrapeptide (A2pm->D-ala) & tetrapeptide corsslinked tetrapeptide (A2pm->D-ala)) (middle of chain) + H2O <=> three disacharide linked murein units (tetrapeptide crosslinked tetrapeptide (A2pm->D-ala), one uncrosslinked tetrapaptide) (middle of chain)  (cytosol)
   Genes: CDE37257.1 or CDE36881.1 or CDE36649.1 or CDE36228.1 or CDE35162.1

168. Undecaprenyl-diphospho-N-acetylmuramoyl-(N-acetylglucosamine)- (rxn03409_c0), EC 6.3.1.2
   ATP + NH3 + Undecaprenyl-diphospho-N-acetylmuramoyl--N-acetylglucosamine-L-ala-D-glu-meso-2-6-diaminopimeloyl-D-ala-D-ala => Undecaprenyl-diphospho-N-acetylmuramoyl-(N-acetylglucosamine)-L-alanyl-D-glutaminyl-meso-2,6-diaminopimeloyl-D-alanyl-D-alanine + ADP + Phosphate + H+  (cytosol)
   Genes: CDE35861.1

169. isopentadecanoyl-UDP-glucosyltransferase (monoglucosyl) (rxn10286_c0)
   1,2-Diisopentadecanoyl-sn-glycerol + UDP-glucose <=> UDP + Monoglucosyl-1,2 diisopentadecanoylglycerol  (cytosol)
   Genes: CDE36077.1

170. isopentadecanoyl-UDP-glucosyltransferase (diglucosyl) (rxn10277_c0)
   Monoglucosyl-1,2 diisopentadecanoylglycerol + UDP-glucose <=> Diglucosyl-1,2 diisopentadecanoylglycerol + UDP  (cytosol)
   Genes: CDE36077.1

171. Maltodextrin phosphorylase (maltohexaose) (rxn08942_c0)
   Phosphate + Maltohexaose <=> Glucose-1-phosphate + Maltopentaose  (cytosol)
   Genes: CDE36503.1 or CDE35276.1

172. Maltodextrin phosphorylase (maltopentaose) (rxn08941_c0)
   Maltopentaose + Phosphate <=> Glucose-1-phosphate + Maltotetraose  (cytosol)
   Genes: CDE36503.1 or CDE35276.1

173. 1,4-alpha-glucan-branching enzyme (rxn05740_c0)
   Phosphate + Glycogen <=> Glucose-1-phosphate + glycogen(n-1)  (cytosol)
   Genes: CDE36503.1 or CDE35276.1

174. glycogen synthase (ADPGlc) (rxn08615_c0), EC 2.4.1.21
   glycogen(n-1) + ADPglucose <=> Glycogen + ADP  (cytosol)
   Genes: CDE36627.1

175. 3-hydroxyacyl-[acyl-carrier-protein] dehydratase (n-C14:1) (rxn07977_c0), EC 4.2.1.61
   (R)-3-hydroxy-cis-myristol-7-eoyl-[acyl-carrier protein] <=> trans-3-cis-7-myristoleoyl-[acyl-carrier protein] + H2O  (cytosol)
   Genes: CDE36299.1

176. myristoyl-UDP-glucosyltransferase (monoglucosyl) (rxn10281_c0)
   1,2-Diacyl-sn-glycerol ditetradecanoyl + UDP-glucose <=> UDP + Monoglucosyl-1,2 dimyristoylglycerol  (cytosol)
   Genes: CDE36077.1

177. myristoyl-UDP-glucosyltransferase (diglucosyl) (rxn10272_c0)
   Monoglucosyl-1,2 dimyristoylglycerol + UDP-glucose <=> Diglucosyl-1,2 dimyristoylglycerol + UDP  (cytosol)
   Genes: CDE36077.1

178. 4-amino-2-methyl-5-phosphomethylpyrimidine synthetase (rxn08131_c0)
   H2O + NAD + AIR <=> NADH + 2 Formate + 4 H+ + 4-Amino-5-phosphomethyl-2-methylpyrimidine  (cytosol)
   Genes: CDE35078.1

179. isoheptadecanoyl-phosphatidate cytidylyltransferase (rxn10220_c0), EC 2.7.7.41
   1,2-diisoheptadecanoyl-sn-glycerol 3-phosphate + CTP => PPi + H+ + CDP-1,2-diisoheptadecanoylglycerol  (cytosol)
   Genes: CDE35423.1

180. polyphosphate kinase (rxn00104_c0), EC 2.7.4.1
   ATP + PPi + H+ <=> ADP + Triphosphate  (cytosol)
   Genes: CDE35915.1

181. adenylate kinase (Inorganic triphosphate) (rxn10052_c0)
   AMP + Triphosphate <=> ADP + PPi  (cytosol)
   Genes: CDE37158.1

182. Nucleoside triphosphate pyrophosphorylase (dttp) (rxn09014_c0), EC 3.6.1.-
   H2O + TTP => dTMP + PPi + 2 H+  (cytosol)
   Genes: CDE36251.1

183. (S)-2-Aceto-2-hydroxybutanoate pyruvate-lyase (carboxylating) (rxn03194_c0), EC 2.2.1.6
   2-Oxobutyrate + 2-Hydroxyethyl-ThPP <=> TPP + 2-Aceto-2-hydroxybutanoate  (cytosol)
   Genes: CDE37291.1 and CDE35494.1

184. Amylomaltase (maltohexaose) (rxn08129_c0), EC 2.4.1.25
   Maltose + Maltohexaose <=> Maltoheptaose + D-Glucose  (cytosol)
   Genes: CDE37197.1

185. rxn04132 (rxn04132_c0)
   5-Hydroxyisourate + H2O => CO2 + H+ + (R)-Allantoin  (cytosol)

186. rxn04133 (rxn04133_c0)
   H2O + 5-Hydroxyisourate => Allantoin + CO2 + H+  (cytosol)

187. RXN-13329 (rxn23589_c0)
   NH3 + Glyoxalate => H2O + Iminoglycine  (cytosol)

188. O-Succinylbenzoyl-CoA 1,4-dihydroxy-2-naphthoate-lyase (rxn02898_c0), EC 4.1.3.36
   Succinylbenzoyl-CoA => CoA + 1-4-Dihydroxy-2-naphthoate  (cytosol)

189. TECA4S (rxn10197_c0)
   30 UDP-N-acetyl-D-galactosamine + H2O + 30 UDP-glucose => 30 UDP + 30 H+ + 30 UMP + tcam  (cytosol)

190. fumarate reductase (rxn08528_c0), EC 1.3.99.1
   Fumarate + 2-Demethylmenaquinol 8 => Succinate + 2-Demethylmenaquinone 8  (cytosol)

191. diacylglycerol kinase (n-C18:0) (rxn08299_c0), EC 2.7.1.107
   ATP + 1,2-Diacyl-sn-glycerol dioctadecanoyl => ADP + 1,2-dioctadecanoyl-sn-glycerol 3-phosphate  (cytosol)

192. CDP-diacylglycerol synthetase (n-C18:0) (rxn08311_c0), EC 2.7.7.41
   1,2-dioctadecanoyl-sn-glycerol 3-phosphate + CTP => CDP-1,2-dioctadecanoylglycerol + PPi + H+  (cytosol)
   Genes: CDE35423.1

193. Adenosine 3',5'-bisphosphate 3'-phosphohydrolase (rxn00137_c0), EC 3.1.3.7
   H2O + Adenosine 3-5-bisphosphate => Phosphate + AMP  (cytosol)

194. CDP-glycerol:poly(glycerophosphate) glycerophosphotransferase (rxn10192_c0), EC 2.7.8.12
   45 CDPglycerol + N-Acetyl-beta-D-mannosaminyl-1,4-N-acetyl-D- glucosaminyldiphosphoundecaprenol => 45 CMP + 45 H+ + Prenol-45n teichoic acid  (cytosol)

195. Poly(glycerol-phosphate) alpha-glucosyltransferase (rxn10193_c0), EC 2.4.1.52
   45 UDP-glucose + Prenol-45n teichoic acid => 45 UDP + Prenol-45n teichoic acid-glucose substituted  (cytosol)

196. RXN-7678 (rxn30917_c0)
   NADP + Chlorophyll b => NADPH + O2 + 7(1)-Hydroxychlorophyll a  (cytosol)

197. rxn47493_c0
   NH3 + phosphoribulosylformimino-AICAR-phosphate => H2O + H+ + D-erythro-imidazol-glycerol-phosphate + AICAR  (cytosol)

198. biotin-carboxyl-carrier-protein:carbon-dioxide ligase (ADP-forming) (rxn06672_c0), EC 6.3.4.14
   H2CO3 + Holo-[carboxylase] + ATP => Carboxybiotin-carboxyl-carrier protein + ADP + Phosphate + H+  (cytosol)
   Genes: CDE36300.1 and CDE36395.1 and CDE36298.1

199. Acetyl-CoA:carbon-dioxide ligase (ADP-forming) (rxn06673_c0), EC 6.4.1.2
   Acetyl-CoA + Carboxybiotin-carboxyl-carrier protein => Malonyl-CoA + Holo-[carboxylase]  (cytosol)
   Genes: (CDE36297.1 or CDE36764.1) and CDE36764.1

200. UTP:pyruvate 2-O-phosphotransferase (rxn00460_c0), EC 2.7.1.40
   UTP + Pyruvate => UDP + Phosphoenolpyruvate + H+  (cytosol)
   Genes: CDE36134.1

201. pyruvate ferredoxin oxidoreductase (rxn05938_c0), EC 1.2.7.1
   Reducedferredoxin + CO2 + Acetyl-CoA + H+ <=> Oxidizedferredoxin + CoA + Pyruvate  (cytosol)
   Genes: CDE35150.1 or CDE35509.1

202. CTP:pyruvate 2-O-phosphotransferase (rxn00411_c0), EC 2.7.1.40
   Pyruvate + CTP => Phosphoenolpyruvate + H+ + CDP  (cytosol)
   Genes: CDE36134.1

203. 2-Acetolactate pyruvate-lyase (carboxylating) (rxn02185_c0), EC 2.2.1.6
   Pyruvate + 2-Hydroxyethyl-ThPP => TPP + ALCTT  (cytosol)

204. pyruvate carboxylase (rxn11274_c0)
   H2O + ATP + CO2 + Pyruvate => ADP + Phosphate + Oxaloacetate + 2 H+  (cytosol)

205. 3-(indol-3-yl)pyruvate:ferredoxin oxidoreductase (decarboxylating,CoA-indole-acetylating) (rxn07193_c0), EC 1.2.7.8
   Indolepyruvate + CoA + Oxidizedferredoxin <=> S-2-(Indol-3-yl)acetyl-CoA + CO2 + Reducedferredoxin  (cytosol)
   Genes: CDE35395.1 or CDE35396.1